Pathway: Biosynthesis of secondary metabolites - Lupinus angustifolius (narrow-leaved blue lupine) (part 5 of 6)
KEGG pathway lang01110
Organism: Lupinus angustifolius (narrow-leaved blue lupine) (Eukaryotes > Plants > Eudicots > Pea family)
Derived from the reference map by orthology, which does not show that the pathway is active here.

## Further reactions
* 1,2-Diacyl-sn-glycerol <=> Phosphatidate. ATP + 1,2-Diacyl-sn-glycerol <=> ADP + Phosphatidate (R02240, EC 2.7.1.107). Catalysed by diacylglycerol kinase (ATP): 109328519, 109337234, 109343274, 109344477, 109346899, 109351810, 109351898, 109353746, 109358603, 109362362, 109362504.
* Links 1,2-Diacyl-sn-glycerol and Triacylglycerol. Phospholipid + 1,2-Diacyl-sn-glycerol <=> Lysophospholipid + Triacylglycerol (R05333, EC 2.3.1.158). Catalysed by phospholipid:diacylglycerol acyltransferase: 109334037, 109347629, 109355287, 109356249.
* Links Triacylglycerol and 1,2-Diacyl-sn-glycerol. Triacylglycerol + CoA <=> 1,2-Diacyl-sn-glycerol + Acyl-CoA (R02251, EC 2.3.1.20). Catalysed by diacylglycerol O-acyltransferase 1: 109326199, 109328042, 109347548; diacylglycerol O-acyltransferase 2, plant: 109333421; diacylglycerol O-acyltransferase 3, plant: 109329723; diacylglycerol/phytol O-acyltransferase: 109329847, 109343528, 109343529, 109343530, 109345779.
* Links 1,2-Diacyl-sn-glycerol and Sulfoquinovosyldiacylglycerol. UDP-6-sulfoquinovose + 1,2-Diacyl-sn-glycerol <=> Sulfoquinovosyldiacylglycerol + UDP (R06867). Catalysed by sulfoquinovosyltransferase: 109339080, 109352629, 109363307.
* Phosphatidylcholine <=> (9Z,12Z,15Z)-Octadecatrienoic acid. Phosphatidylcholine + H2O <=> 1-Acyl-sn-glycero-3-phosphocholine + (9Z,12Z,15Z)-Octadecatrienoic acid (R07859, EC 3.1.1.4). Catalysed by secretory phospholipase A2: 109332456, 109351106, 109358080; TAG lipase / steryl ester hydrolase / phospholipase A2 / LPA acyltransferase: 109337240, 109341517, 109348192.
* Phosphatidylcholine <=> (9Z,12Z,15Z)-Octadecatrienoic acid. Phosphatidylcholine + H2O <=> 2-Acyl-sn-glycero-3-phosphocholine + (9Z,12Z,15Z)-Octadecatrienoic acid (R07860, EC 3.1.1.32). Catalysed by phospholipase A1: 109354162, 109354174; phospholipase A1: 109332936, 109340570, 109349504.
* Phosphatidylethanolamine <=> 1,2-Diacyl-sn-glycerol. Phosphatidylethanolamine + H2O <=> 1,2-Diacyl-sn-glycerol + Ethanolamine phosphate (R02052, EC 3.1.4.3, 3.1.4.62). Catalysed by phospholipase C: 109333276, 109338084, 109350271, 109350829, 109350830, 109352033; ceramide phosphoethanolamine synthase / phosphatidylethanolamine phospholipase C: 109338077, 109340926.
* Phosphatidyl-N-methylethanolamine <=> Phosphatidyl-N-dimethylethanolamine. S-Adenosyl-L-methionine + Phosphatidyl-N-methylethanolamine <=> S-Adenosyl-L-homocysteine + Phosphatidyl-N-dimethylethanolamine (R03424, EC 2.1.1.71). Catalysed by phosphatidyl-N-methylethanolamine N-methyltransferase: 109355783.
* Phosphatidyl-N-dimethylethanolamine <=> Phosphatidylcholine. S-Adenosyl-L-methionine + Phosphatidyl-N-dimethylethanolamine <=> S-Adenosyl-L-homocysteine + Phosphatidylcholine (R01320, EC 2.1.1.71). Catalysed by phosphatidyl-N-methylethanolamine N-methyltransferase: 109355783.
* Phosphatidylethanolamine <=> 1,2-Diacyl-sn-glycerol. CDP-ethanolamine + 1,2-Diacyl-sn-glycerol <=> CMP + Phosphatidylethanolamine (R02057, EC 2.7.8.1). Catalysed by ethanolaminephosphotransferase: 109328628, 109340274, 109355790.
* Phosphatidylserine <=> Phosphatidylethanolamine. Phosphatidylethanolamine + L-Serine <=> Phosphatidylserine + Ethanolamine (R07376, EC 2.7.8.29). Catalysed by phosphatidylserine synthase 2: 109334974, 109346371, 109354405.
* ADP <=> ATP. ATP + NDP <=> ADP + Nucleoside triphosphate (R00331, EC 2.7.4.6). Catalysed by nucleoside-diphosphate kinase: 109331537, 109348594, 109349916, 109352462, 109357931, 109362546.
* L-Ornithine <=> L-Glutamate 5-semialdehyde. L-Ornithine + 2-Oxoglutarate <=> L-Glutamate 5-semialdehyde + L-Glutamate (R00667, EC 2.6.1.13). Catalysed by ornithine--oxo-acid transaminase: 109330219.
* L-Glutamate 5-semialdehyde <=> L-Glutamyl 5-phosphate. L-Glutamate 5-semialdehyde + Orthophosphate + NADP+ <=> L-Glutamyl 5-phosphate + NADPH + H+ (R03313, EC 1.2.1.41). Catalysed by delta-1-pyrroline-5-carboxylate synthetase: 109325791, 109329791, 109351532, 109352704, 109359479, 109363092.
* N-Acetyl-L-glutamate 5-semialdehyde <=> N-Acetyl-L-glutamate 5-phosphate. N-Acetyl-L-glutamate 5-semialdehyde + Orthophosphate + NADP+ <=> N-Acetyl-L-glutamate 5-phosphate + NADPH + H+ (R03443, EC 1.2.1.38). Catalysed by N-acetyl-gamma-glutamyl-phosphate reductase: 109337775.
* L-Ornithine <=> Putrescine. L-Ornithine <=> Putrescine + CO2 (R00670, EC 4.1.1.17). Catalysed by ornithine decarboxylase: LDC (109327937), 109343986.
* N-Methylputrescine <=> 1-Methylpyrrolinium. N-Methylputrescine + Oxygen + H+ <=> 1-Methylpyrrolinium + Hydrogen peroxide + Ammonia (R04027, EC 1.4.3.21). Catalysed by primary-amine oxidase: 109328478, 109333054, 109343584, 109344947, 109352951, 109355914, 109362517.
* S-Adenosylmethioninamine + Putrescine <=> Spermidine. S-Adenosylmethioninamine + Putrescine <=> 5'-Methylthioadenosine + Spermidine (R01920, EC 2.5.1.16). Catalysed by spermidine synthase: 109327164, 109330471, 109333444, 109344937, 109349203, 109362692.
* sn-Glycerol 3-phosphate <=> Glycerone phosphate. sn-Glycerol 3-phosphate + NAD+ <=> Glycerone phosphate + NADH + H+ (R00842, EC 1.1.1.8). Catalysed by glycerol-3-phosphate dehydrogenase (NAD+): 109334726, 109344381, 109348204, 109350648, 109353134, 109355880.
* sn-Glycerol 3-phosphate <=> Glycerone phosphate. sn-Glycerol 3-phosphate + FAD <=> Glycerone phosphate + FADH2 (R00848, EC 1.1.5.3). Catalysed by glycerol-3-phosphate dehydrogenase: 109336584, 109361277.
* sn-Glycerol 3-phosphate <=> 1-Acyl-sn-glycerol 3-phosphate. sn-Glycerol 3-phosphate + Acyl-CoA <=> 1-Acyl-sn-glycerol 3-phosphate + CoA (R00851, EC 2.3.1.15). Catalysed by glycerol-3-phosphate O-acyltransferase 3/4: 109334743, 109345042; glycerol-3-phosphate acyltransferase: 109325881, 109328459, 109334985, 109339920, 109341507, 109346266, 109355982, 109357183, 109359015, 109359643, 109360604, 109361024.
* sn-Glycerol 3-phosphate <=> 2-Acyl-sn-glycerol 3-phosphate. sn-Glycerol 3-phosphate + Acyl-CoA <=> 2-Acyl-sn-glycerol 3-phosphate + CoA (R06872, EC 2.3.1.198). Catalysed by glycerol-3-phosphate acyltransferase: 109325881, 109328459, 109334985, 109339920, 109341507, 109346266, 109355982, 109357183, 109359015, 109359643, 109360604, 109361024.
* D-Ribulose 5-phosphate <=> D-Xylulose 5-phosphate (R01529, EC 5.1.3.1). Catalysed by ribulose-phosphate 3-epimerase: 109344285, 109350659, 109357662.
* 4-Hydroxy-3-polyprenylbenzoate <=> 3,4-Dihydroxy-5-polyprenylbenzoate. 4-Hydroxy-3-polyprenylbenzoate + 2 Reduced [2Fe-2S] ferredoxin + Oxygen + 2 H+ <=> 3,4-Dihydroxy-5-polyprenylbenzoate + 2 Oxidized [2Fe-2S] ferredoxin + H2O (R08770, EC 1.14.15.45). Catalysed by 4-hydroxy-3-polyprenylbenzoate 5-hydroxylase / 2-methoxy-6-polyprenylphenol 4-hydroxylase: 109352513, 109360677.
* 3,4-Dihydroxy-5-polyprenylbenzoate <=> 3-Methoxy-4-hydroxy-5-polyprenylbenzoate. 3,4-Dihydroxy-5-polyprenylbenzoate + S-Adenosyl-L-methionine <=> 3-Methoxy-4-hydroxy-5-polyprenylbenzoate + S-Adenosyl-L-homocysteine (R08771, EC 2.1.1.114). Catalysed by polyprenyldihydroxybenzoate methyltransferase / 3-demethylubiquinol 3-O-methyltransferase: 109359219.
* 3-Methoxy-4-hydroxy-5-polyprenylbenzoate <=> 2-Polyprenyl-6-methoxyphenol. 3-Methoxy-4-hydroxy-5-polyprenylbenzoate <=> 2-Polyprenyl-6-methoxyphenol + CO2 (R08772, EC 4.1.1.130). Catalysed by 4-hydroxy-3-methoxy-5-polyprenylbenzoate decarboxylase: 109327278, 109340951.
* 2-Polyprenyl-6-methoxyphenol <=> 2-Polyprenyl-6-methoxy-1,4-benzoquinone. 2-Polyprenyl-6-methoxyphenol + Oxygen <=> 2-Polyprenyl-6-methoxy-1,4-benzoquinone + H2O (R08773, EC 1.14.13.-). Catalysed by 4-hydroxy-3-polyprenylbenzoate 5-hydroxylase / 2-methoxy-6-polyprenylphenol 4-hydroxylase: 109352513, 109360677.
* 2-Polyprenyl-6-methoxy-1,4-benzoquinone <=> 2-Polyprenyl-3-methyl-6-methoxy-1,4-benzoquinone. 2-Polyprenyl-6-methoxy-1,4-benzoquinone + S-Adenosyl-L-methionine <=> 2-Polyprenyl-3-methyl-6-methoxy-1,4-benzoquinone + S-Adenosyl-L-homocysteine (R08774). Catalysed by 2-methoxy-6-polyprenyl-1,4-benzoquinol methylase: 109356524.
* 2-Polyprenyl-3-methyl-5-hydroxy-6-methoxy-1,4-benzoquinone <=> Ubiquinone. 2-Polyprenyl-3-methyl-5-hydroxy-6-methoxy-1,4-benzoquinone + S-Adenosyl-L-methionine <=> Ubiquinone + S-Adenosyl-L-homocysteine (R08781, EC 2.1.1.64). Catalysed by polyprenyldihydroxybenzoate methyltransferase / 3-demethylubiquinol 3-O-methyltransferase: 109359219.
* Indolylmethylthiohydroximate <=> Indolylmethyl-desulfoglucosinolate. Indolylmethylthiohydroximate + UDP-glucose <=> Indolylmethyl-desulfoglucosinolate + UDP (R08164, EC 2.4.1.195). Catalysed by N-hydroxythioamide S-beta-glucosyltransferase: 109330572, 109332223.
* D-Fructose 6-phosphate <=> D-Fructose 1,6-bisphosphate. ATP + D-Fructose 6-phosphate <=> ADP + D-Fructose 1,6-bisphosphate (R00756, EC 2.7.1.11). Catalysed by 6-phosphofructokinase 1: 109327047, 109332368, 109332882, 109336022, 109342712, 109344230, 109349157, 109358906.
* D-Fructose 1,6-bisphosphate <=> Glycerone phosphate + D-Glyceraldehyde 3-phosphate (R01068, EC 4.1.2.13). Catalysed by fructose-bisphosphate aldolase, class I: 109325125, 109334555, 109338701, 109341589, 109346369, 109347526, 109348338, 109353231, 109353639, 109355486, 109356866, 109360234.
* D-Glyceraldehyde 3-phosphate <=> Glycerone phosphate (R01015, EC 5.3.1.1). Catalysed by triosephosphate isomerase (TIM): 109334613, 109342719, 109351077, 109356080.
* D-Glyceraldehyde 3-phosphate <=> 3-Phospho-D-glyceroyl phosphate. D-Glyceraldehyde 3-phosphate + Orthophosphate + NAD+ <=> 3-Phospho-D-glyceroyl phosphate + NADH + H+ (R01061, EC 1.2.1.12). Catalysed by glyceraldehyde 3-phosphate dehydrogenase (phosphorylating): 109326962, 109340751, 109341513, 109344140, 109347993, 109357807.
* D-Glyceraldehyde 3-phosphate + D-Fructose 6-phosphate <=> D-Erythrose 4-phosphate + D-Xylulose 5-phosphate. D-Fructose 6-phosphate + D-Glyceraldehyde 3-phosphate <=> D-Erythrose 4-phosphate + D-Xylulose 5-phosphate (R01067, EC 2.2.1.1). Catalysed by transketolase: 109335782, 109354499, 109360342, 109362242.
* D-Glyceraldehyde 3-phosphate + Sedoheptulose 7-phosphate <=> D-Xylulose 5-phosphate + D-Ribose 5-phosphate. Sedoheptulose 7-phosphate + D-Glyceraldehyde 3-phosphate <=> D-Ribose 5-phosphate + D-Xylulose 5-phosphate (R01641, EC 2.2.1.1). Catalysed by transketolase: 109335782, 109354499, 109360342, 109362242.
* D-Ribose 5-phosphate <=> 5-Phospho-alpha-D-ribose 1-diphosphate. ATP + D-Ribose 5-phosphate <=> AMP + 5-Phospho-alpha-D-ribose 1-diphosphate (R01049, EC 2.7.6.1). Catalysed by ribose-phosphate pyrophosphokinase: 109332155, 109340187, 109349584, 109362257.
* D-Ribose 5-phosphate <=> D-Ribulose 5-phosphate (R01056, EC 5.3.1.6). Catalysed by ribose 5-phosphate isomerase A: 109336351, 109345531, 109345766, 109346383, 109354412.
* D-Glyceraldehyde 3-phosphate + Sedoheptulose 7-phosphate <=> D-Erythrose 4-phosphate + D-Fructose 6-phosphate. Sedoheptulose 7-phosphate + D-Glyceraldehyde 3-phosphate <=> D-Erythrose 4-phosphate + D-Fructose 6-phosphate (R08575, EC 2.2.1.2). Catalysed by transaldolase: 109329445, 109337122, 109350034, 109361990.
* D-Fructose 6-phosphate <=> D-Fructose 1,6-bisphosphate. D-Fructose 1,6-bisphosphate + H2O <=> D-Fructose 6-phosphate + Orthophosphate (R00762, EC 3.1.3.11). Catalysed by fructose-1,6-bisphosphatase I: 109329109, 109332848, 109334324, 109352287, 109360752.
* D-Fructose 6-phosphate <=> D-Fructose 1,6-bisphosphate. Diphosphate + D-Fructose 6-phosphate <=> Orthophosphate + D-Fructose 1,6-bisphosphate (R00764, EC 2.7.1.90). Catalysed by diphosphate-dependent phosphofructokinase: 109330161, 109330738, 109334870, 109339403, 109345351, 109352815, 109360997.
* 2-Oxoadipate <=> Glutaryl-CoA. 2-Oxoadipate + CoA + NAD+ <=> Glutaryl-CoA + CO2 + NADH + H+ (R01933, EC 1.2.1.-). Catalysed by dihydrolipoyl dehydrogenase: 109329783, 109356808, 109362509, 109362779; 2-oxoglutarate dehydrogenase E2 component (dihydrolipoamide succinyltransferase): 109342075, 109357246, 109360973.
* L-2-Aminoadipate 6-semialdehyde <=> N6-(L-1,3-Dicarboxypropyl)-L-lysine. N6-(L-1,3-Dicarboxypropyl)-L-lysine + NAD+ + H2O <=> L-Glutamate + L-2-Aminoadipate 6-semialdehyde + NADH + H+ (R02313, EC 1.5.1.9). Catalysed by alpha-aminoadipic semialdehyde synthase: 109356534.
* N6-(L-1,3-Dicarboxypropyl)-L-lysine <=> L-Lysine. N6-(L-1,3-Dicarboxypropyl)-L-lysine + NADP+ + H2O <=> L-Lysine + 2-Oxoglutarate + NADPH + H+ (R00716, EC 1.5.1.8). Catalysed by alpha-aminoadipic semialdehyde synthase: 109356534.
* L-2-Aminoadipate <=> L-2-Aminoadipate 6-semialdehyde. L-2-Aminoadipate 6-semialdehyde + NAD+ + H2O <=> L-2-Aminoadipate + NADH + H+ (R03102, EC 1.2.1.31). Catalysed by aldehyde dehydrogenase family 7 member A1: 109326919.
* L-2-Aminoadipate <=> L-2-Aminoadipate 6-semialdehyde. L-2-Aminoadipate 6-semialdehyde + NADP+ + H2O <=> L-2-Aminoadipate + NADPH + H+ (R03103, EC 1.2.1.31). Catalysed by aldehyde dehydrogenase family 7 member A1: 109326919.
* Indole <=> L-Tryptophan. L-Serine + Indole <=> L-Tryptophan + H2O (R00674, EC 4.2.1.20). Catalysed by tryptophan synthase alpha chain: 109357459; tryptophan synthase beta chain: 109334507, 109348531, 109350905; tryptophan synthase beta chain: 109336496.
* S-Adenosyl-L-methionine <=> S-Adenosylmethioninamine. S-Adenosyl-L-methionine + H+ <=> S-Adenosylmethioninamine + CO2 (R00178, EC 4.1.1.50). Catalysed by S-adenosylmethionine decarboxylase: 109340277, 109340278, 109341881, 109343435, 109344800, 109352986, 109353498, 109356921, 109357007, 109360598, 109361961.
* Gibberellin A9 <=> Gibberellin A51. Gibberellin A9 + 2-Oxoglutarate + Oxygen <=> Gibberellin A51 + Succinate + CO2 (R06337, EC 1.14.11.13). Catalysed by gibberellin 2beta-dioxygenase: 109329010, 109329121, 109333590, 109335111, 109339402, 109344823, 109345265, 109346262, 109347160, 109348057, 109348527, 109351968, 109353991, 109356697, 109358149, 109362863.
* Gibberellin A51 <=> Gibberellin A51-catabolite (R06343, EC 1.14.11.13). Catalysed by gibberellin 2beta-dioxygenase: 109329010, 109329121, 109333590, 109335111, 109339402, 109344823, 109345265, 109346262, 109347160, 109348057, 109348527, 109351968, 109353991, 109356697, 109358149, 109362863.
* L-Arginine <=> Urea + L-Ornithine. L-Arginine + H2O <=> L-Ornithine + Urea (R00551, EC 3.5.3.1). Catalysed by arginase: 109350373.
* L-Arginine <=> Agmatine. L-Arginine <=> Agmatine + CO2 (R00566, EC 4.1.1.19). Catalysed by arginine decarboxylase: 109325124, 109355488.
* Agmatine <=> N-Carbamoylputrescine. Agmatine + H2O <=> N-Carbamoylputrescine + Ammonia (R01416, EC 3.5.3.12). Catalysed by agmatine deiminase: 109344758.
* Isocitrate <=> 2-Oxoglutarate. Isocitrate + NAD+ <=> 2-Oxoglutarate + CO2 + NADH + H+ (R00709, EC 1.1.1.41). Catalysed by isocitrate dehydrogenase (NAD+): 109331203, 109331806, 109337979, 109341755, 109348783.
* Isocitrate <=> Oxalosuccinate. Isocitrate + NADP+ <=> Oxalosuccinate + NADPH + H+ (R01899, EC 1.1.1.42). Catalysed by isocitrate dehydrogenase: 109333594, 109335306, 109338455, 109339606, 109354670, 109357486, 109361040.
* Oxalosuccinate <=> 2-Oxoglutarate. Oxalosuccinate <=> 2-Oxoglutarate + CO2 (R00268, EC 1.1.1.42). Catalysed by isocitrate dehydrogenase: 109333594, 109335306, 109338455, 109339606, 109354670, 109357486, 109361040.
* (S)-Malate <=> Fumarate. (S)-Malate <=> Fumarate + H2O (R01082, EC 4.2.1.2). Catalysed by fumarate hydratase, class II: 109335258, 109354814.
* D-Glucose 1-phosphate <=> ADP-glucose. ADP-glucose + H2O <=> AMP + D-Glucose 1-phosphate (R00951, EC 3.6.1.21). Catalysed by ADP-sugar diphosphatase: 109349988.
* D-Glucose 1-phosphate <=> alpha-D-Glucose 6-phosphate (R00959, EC 5.4.2.2). Catalysed by phosphoglucomutase: 109331758, 109335607, 109349751.
* alpha-D-Glucose 6-phosphate <=> beta-D-Glucose 6-phosphate (R02739, EC 5.1.3.15, 5.3.1.9). Catalysed by glucose-6-phosphate 1-epimerase: 109329780, 109333027, 109335102, 109338685, 109340349, 109347180, 109347259, 109348602, 109348697; glucose-6-phosphate isomerase: 109327131, 109328408, 109339495.
* beta-D-Glucose 6-phosphate <=> D-Glucono-1,5-lactone 6-phosphate. beta-D-Glucose 6-phosphate + NADP+ <=> D-Glucono-1,5-lactone 6-phosphate + NADPH + H+ (R02736, EC 1.1.1.363, 1.1.1.49). Catalysed by glucose-6-phosphate 1-dehydrogenase: 109330040, 109336332, 109341762, 109345846, 109354773, 109356564, 109358315.
* D-Glucono-1,5-lactone 6-phosphate <=> 6-Phospho-D-gluconate. D-Glucono-1,5-lactone 6-phosphate + H2O <=> 6-Phospho-D-gluconate (R02035, EC 3.1.1.31). Catalysed by 6-phosphogluconolactonase: 109327009, 109328204, 109336522, 109355896, 109357517, 109359329.
* 6-Phospho-D-gluconate <=> D-Ribulose 5-phosphate. 6-Phospho-D-gluconate + NADP+ <=> D-Ribulose 5-phosphate + CO2 + NADPH + H+ (R01528, EC 1.1.1.44). Catalysed by 6-phosphogluconate dehydrogenase: 109330303, 109331614, 109349932, 109354233.
* 6-Phospho-D-gluconate <=> D-Ribulose 5-phosphate. 6-Phospho-D-gluconate + NAD+ <=> D-Ribulose 5-phosphate + CO2 + NADH + H+ (R10221, EC 1.1.1.343). Catalysed by 6-phosphogluconate dehydrogenase: 109330303, 109331614, 109349932, 109354233.
* beta-D-Glucose 6-phosphate <=> D-Glucono-1,5-lactone 6-phosphate. beta-D-Glucose 6-phosphate + NAD+ <=> D-Glucono-1,5-lactone 6-phosphate + NADH + H+ (R10907, EC 1.1.1.363). Catalysed by glucose-6-phosphate 1-dehydrogenase: 109330040, 109336332, 109341762, 109345846, 109354773, 109356564, 109358315.
* alpha-D-Glucose 6-phosphate <=> beta-D-Fructose 6-phosphate (R02740, EC 5.3.1.9). Catalysed by glucose-6-phosphate isomerase: 109327131, 109328408, 109339495.
* alpha-D-Glucose 6-phosphate <=> D-Fructose 6-phosphate (R13199, EC 5.3.1.9). Catalysed by glucose-6-phosphate isomerase: 109327131, 109328408, 109339495.
* D-Glucose 1-phosphate <=> D-Glucose 6-phosphate (R08639, EC 5.4.2.2). Catalysed by phosphoglucomutase: 109331758, 109335607, 109349751.
* D-Glucose 6-phosphate <=> D-Glucose. ATP + D-Glucose <=> ADP + D-Glucose 6-phosphate (R00299, EC 2.7.1.1). Catalysed by hexokinase: 109331972, 109333309, 109336924, 109338720, 109340436, 109348585, 109349269, 109349831, 109351336, 109358389, 109358872.
* D-Gluconic acid <=> 6-Phospho-D-gluconate. ATP + D-Gluconic acid <=> ADP + 6-Phospho-D-gluconate (R01737, EC 2.7.1.12). Catalysed by gluconokinase: 109331916.
* D-Glucose 6-phosphate <=> D-Fructose 6-phosphate (R00771, EC 5.3.1.9). Catalysed by glucose-6-phosphate isomerase: 109327131, 109328408, 109339495.
* D-Glucose 6-phosphate <=> 1D-myo-Inositol 3-phosphate (R07324, EC 5.5.1.4). Catalysed by myo-inositol-1-phosphate synthase: 109326783, 109327922, 109343654.
* 1D-myo-Inositol 3-phosphate <=> myo-Inositol. 1D-myo-Inositol 3-phosphate + H2O <=> myo-Inositol + Orthophosphate (R01187, EC 3.1.3.25). Catalysed by myo-inositol-1(or 4)-monophosphatase: 109327170; inositol-phosphate phosphatase / L-galactose 1-phosphate phosphatase: 109334908, 109362898; inositol-phosphate phosphatase / L-galactose 1-phosphate phosphatase / histidinol-phosphatase: 109327793.
* 1D-myo-Inositol 3-phosphate <=> myo-Inositol. ATP + myo-Inositol <=> ADP + 1D-myo-Inositol 3-phosphate (R07279, EC 2.7.1.64). Catalysed by 1D-myo-inositol 3-kinase: 109357378.
* Starch <=> D-Glucose 1-phosphate. Starch + Orthophosphate <=> Amylose + D-Glucose 1-phosphate (R02111, EC 2.4.1.1). Catalysed by glycogen phosphorylase: 109347371, 109349531, 109352378; 4-alpha-glucanotransferase: 109337666, 109358472.
* Starch <=> Maltose + Dextrin. Starch <=> Dextrin + Maltose (R02112, EC 3.2.1.1, 3.2.1.2). Catalysed by alpha-amylase: 109340106, 109340107, 109350156, 109353504, 109357860, 109360725; beta-amylase: 109331222, 109331651, 109331716, 109332766, 109337068, 109338569, 109349601, 109357821, 109358869.
* Maltodextrin <=> Maltose. Maltodextrin + H2O <=> Maltose (R11262, EC 3.2.1.1, 3.2.1.2). Catalysed by alpha-amylase: 109340106, 109340107, 109350156, 109353504, 109357860, 109360725; beta-amylase: 109331222, 109331651, 109331716, 109332766, 109337068, 109338569, 109349601, 109357821, 109358869.
* alpha,alpha-Trehalose <=> D-Glucose. alpha,alpha-Trehalose + H2O <=> 2 D-Glucose (R00010, EC 3.2.1.28). Catalysed by alpha,alpha-trehalase: 109349887.
* Naringenin <=> Eriodictyol. Naringenin + [Reduced NADPH---hemoprotein reductase] + Oxygen <=> Eriodictyol + [Oxidized NADPH---hemoprotein reductase] + H2O (R02442, EC 1.14.14.81, 1.14.14.82). Catalysed by flavonoid 3'-monooxygenase: 109344553, 109353774; flavonoid 3',5'-hydroxylase: 109335187.
* Eriodictyol <=> Taxifolin. Eriodictyol + 2-Oxoglutarate + Oxygen <=> Taxifolin + Succinate + CO2 (R03640, EC 1.14.11.9). Catalysed by naringenin 3-dioxygenase: 109330585, 109332349, 109359463.
* Taxifolin <=> Quercetin. Taxifolin + 2-Oxoglutarate + Oxygen <=> Quercetin + Succinate + CO2 + H2O (R02160, EC 1.14.20.6). Catalysed by flavonol synthase: 109326685, 109356468, 109357523, 109360027.
* Isoquercitrin <=> Rutin. Isoquercitrin + UDP-L-rhamnose <=> Rutin + UDP (R04900, EC 2.4.1.159). Catalysed by flavonol-3-O-glucoside L-rhamnosyltransferase: 109336024.
* Isoquercitrin <=> Quercetin 3-O-beta-D-glucosyl-(1->2)-beta-D-glucoside. Isoquercitrin + UDP-glucose <=> Quercetin 3-O-beta-D-glucosyl-(1->2)-beta-D-glucoside + UDP (R06812, EC 2.4.1.239). Catalysed by flavonol-3-O-glucoside/galactoside glucosyltransferase: 109325507, 109333732, 109333862, 109343333, 109343335.
* Quercetin <=> Myricetin. Quercetin + [Reduced NADPH---hemoprotein reductase] + Oxygen <=> Myricetin + [Oxidized NADPH---hemoprotein reductase] + H2O (R10258, EC 1.14.14.81). Catalysed by flavonoid 3',5'-hydroxylase: 109335187.
* Taxifolin <=> Dihydromyricetin. Taxifolin + [Reduced NADPH---hemoprotein reductase] + Oxygen <=> Dihydromyricetin + [Oxidized NADPH---hemoprotein reductase] + H2O (R03639, EC 1.14.14.81). Catalysed by flavonoid 3',5'-hydroxylase: 109335187.
* Dihydromyricetin <=> Myricetin. Dihydromyricetin + 2-Oxoglutarate + Oxygen <=> Myricetin + Succinate + CO2 + H2O (R06539, EC 1.14.20.6). Catalysed by flavonol synthase: 109326685, 109356468, 109357523, 109360027.
* Eriodictyol <=> Pentahydroxyflavanone. Eriodictyol + [Reduced NADPH---hemoprotein reductase] + Oxygen <=> Pentahydroxyflavanone + [Oxidized NADPH---hemoprotein reductase] + H2O (R04902, EC 1.14.14.81). Catalysed by flavonoid 3',5'-hydroxylase: 109335187.
* Pentahydroxyflavanone <=> Dihydromyricetin. Pentahydroxyflavanone + 2-Oxoglutarate + Oxygen <=> Dihydromyricetin + Succinate + CO2 (R05039, EC 1.14.11.9). Catalysed by naringenin 3-dioxygenase: 109330585, 109332349, 109359463.
* Eriodictyol <=> Luteolin. Eriodictyol + [Reduced NADPH---hemoprotein reductase] + Oxygen <=> Luteolin + [Oxidized NADPH---hemoprotein reductase] + 2 H2O (R12279, EC 1.14.19.76). Catalysed by flavone synthase II: 109351612, 109351614.
* Apigenin <=> Luteolin. Apigenin + [Reduced NADPH---hemoprotein reductase] + Oxygen <=> Luteolin + [Oxidized NADPH---hemoprotein reductase] + H2O (R06537, EC 1.14.14.81, 1.14.14.82). Catalysed by flavonoid 3'-monooxygenase: 109344553, 109353774; flavonoid 3',5'-hydroxylase: 109335187.
* Naringenin <=> Apigenin. Naringenin + [Reduced NADPH---hemoprotein reductase] + Oxygen <=> Apigenin + [Oxidized NADPH---hemoprotein reductase] + 2 H2O (R12278, EC 1.14.19.76). Catalysed by flavone synthase II: 109351612, 109351614.
* O-Succinyl-L-homoserine <=> Succinate + L-Cystathionine. O-Succinyl-L-homoserine + L-Cysteine <=> L-Cystathionine + Succinate (R03260, EC 2.5.1.48). Catalysed by cystathionine gamma-synthase: 109336012.
* Succinate <=> Succinyl-CoA. GTP + Succinate + CoA <=> GDP + Orthophosphate + Succinyl-CoA (R00432, EC 6.2.1.4). Catalysed by succinyl-CoA synthetase alpha subunit: 109341281, 109343110, 109358229; succinyl-CoA synthetase beta subunit: 109336479, 109339952, 109359237.
* Succinate <=> Succinyl-CoA. ITP + Succinate + CoA <=> IDP + Orthophosphate + Succinyl-CoA (R00727, EC 6.2.1.4). Catalysed by succinyl-CoA synthetase alpha subunit: 109341281, 109343110, 109358229; succinyl-CoA synthetase beta subunit: 109336479, 109339952, 109359237.
* Succinate <=> Fumarate. Quinone + Succinate <=> Hydroquinone + Fumarate (R02164, EC 1.3.5.1). Catalysed by succinate dehydrogenase (ubiquinone) flavoprotein subunit: 109331178, 109348686; succinate dehydrogenase (ubiquinone) iron-sulfur subunit: 109350651; succinate dehydrogenase (ubiquinone) cytochrome b560 subunit: 109325326, 109355214, 109355216; succinate dehydrogenase (ubiquinone) subunit 4: 109338822, 109341172.
* O-Phospho-L-homoserine <=> L-Cystathionine. O-Phospho-L-homoserine + L-Cysteine <=> L-Cystathionine + Orthophosphate (R13363, EC 2.5.1.160). Catalysed by plant cystathionine gamma-synthase: 109336012.
* L-Threonine <=> Glycine. L-Threonine <=> Glycine + Acetaldehyde (R00751, EC 4.1.2.48). Catalysed by threonine aldolase: 109335056, 109345394, 109353571.
* L-Threonine <=> 2-Oxobutanoate. L-Threonine <=> 2-Oxobutanoate + Ammonia (R00996, EC 4.3.1.19). Catalysed by threonine dehydratase: 109331124, 109350392.
* Daidzein <=> 2'-Hydroxydaidzein. Daidzein + [Reduced NADPH---hemoprotein reductase] + Oxygen <=> 2'-Hydroxydaidzein + [Oxidized NADPH---hemoprotein reductase] + H2O (R06606, EC 1.14.14.90). Catalysed by isoflavone/4'-methoxyisoflavone 2'-hydroxylase: 109329825, 109331947, 109334087, 109334259, 109345024, 109352214, 109353350, 109353351, 109353352, 109357642.
* Daidzein <=> Isoformononetin. Daidzein + S-Adenosyl-L-methionine <=> Isoformononetin + S-Adenosyl-L-homocysteine (R07724, EC 2.1.1.150). Catalysed by isoflavone-7-O-methyltransferase: 109329173, 109333424, 109350006, 109353780.
* Pseudobaptigenin <=> 2',7-Dihydroxy-4',5'-methylenedioxyisoflavone. Pseudobaptigenin + [Reduced NADPH---hemoprotein reductase] + Oxygen <=> 2',7-Dihydroxy-4',5'-methylenedioxyisoflavone + [Oxidized NADPH---hemoprotein reductase] + H2O (R07746, EC 1.14.14.90). Catalysed by isoflavone/4'-methoxyisoflavone 2'-hydroxylase: 109329825, 109331947, 109334087, 109334259, 109345024, 109352214, 109353350, 109353351, 109353352, 109357642.
* Abscisate <=> 8'-Hydroxyabscisate. Abscisate + [Reduced NADPH---hemoprotein reductase] + Oxygen <=> 8'-Hydroxyabscisate + [Oxidized NADPH---hemoprotein reductase] + H2O (R07202, EC 1.14.14.137). Catalysed by (+)-abscisic acid 8'-hydroxylase: 109330843, 109331424, 109332353, 109332941, 109340108, 109343213, 109348957, 109349438, 109350897.
* Abscisate <=> Abscisic acid glucose ester. Abscisate + UDP-glucose <=> Abscisic acid glucose ester + UDP (R07575, EC 2.4.1.263). Catalysed by abscisate beta-glucosyltransferase: 109331861.
* dTDP-L-rhamnose <=> dTDP-4-oxo-6-deoxy-D-glucose. dTDP-L-rhamnose + NADP+ <=> dTDP-4-oxo-6-deoxy-D-glucose + NADPH + H+ (R08935, EC 1.1.1.-). Catalysed by 3,5-epimerase/4-reductase: 109331715.
* (6E)-8-Hydroxygeraniol <=> (6E)-8-Oxogeranial. (6E)-8-Hydroxygeraniol + 2 NADP+ <=> (6E)-8-Oxogeranial + 2 NADPH + 2 H+ (R08499, EC 1.1.1.324). Catalysed by 8-hydroxygeraniol dehydrogenase: 109331771, 109333059, 109333060, 109349124.
* Geranyl diphosphate <=> all-trans-Nonaprenyl diphosphate. Geranyl diphosphate + 7 Isopentenyl diphosphate <=> all-trans-Nonaprenyl diphosphate + 7 Diphosphate (R09250, EC 2.5.1.84). Catalysed by all-trans-nonaprenyl-diphosphate synthase: 109334617, 109357382.
* Liquiritigenin <=> 6,7,4'-Trihydroxyflavanone. Liquiritigenin + NADPH + H+ + Oxygen <=> 6,7,4'-Trihydroxyflavanone + NADP+ + H2O (R07711, EC 1.14.13.-). Catalysed by flavonoid 6-hydroxylase: 109334214, 109334216.
* 6,7,4'-Trihydroxyflavanone <=> 2,6,7,4'-Tetrahydroxyisoflavanone. 6,7,4'-Trihydroxyflavanone + Oxygen + [Reduced NADPH---hemoprotein reductase] <=> 2,6,7,4'-Tetrahydroxyisoflavanone + H2O + [Oxidized NADPH---hemoprotein reductase] (R07715, EC 1.14.14.87). Catalysed by 2-hydroxyisoflavanone synthase: 109328965, 109334798, 109349375.
* Genistein <=> Biochanin A. S-Adenosyl-L-methionine + Genistein <=> S-Adenosyl-L-homocysteine + Biochanin A (R02931, EC 2.1.1.46, 2.1.1.212). Catalysed by 2,7,4'-trihydroxyisoflavanone 4'-O-methyltransferase / isoflavone 4'-O-methyltransferase: 109349376.
* delta-Carotene <=> epsilon-Carotene (R07840, EC 5.5.1.18). Catalysed by lycopene epsilon-cyclase: 109328578.
* beta-Carotene <=> 9-cis-beta-Carotene (R10282, EC 5.2.1.14). Catalysed by beta-carotene isomerase: 109354828, 109355817, 109356207.
* 9-cis-beta-Carotene <=> 9-cis-10'-Apo-beta-carotenal. 9-cis-beta-Carotene + Oxygen <=> 9-cis-10'-Apo-beta-carotenal + beta-Ionone (R10557, EC 1.13.11.68). Catalysed by 9-cis-beta-carotene 9',10'-cleaving dioxygenase: 109339995.
* 9-cis-10'-Apo-beta-carotenal <=> Carlactone. 9-cis-10'-Apo-beta-carotenal + 2 Oxygen <=> Carlactone + (2E,4E,6E)-7-Hydroxy-4-methylhepta-2,4,6-trienal (R10558, EC 1.13.11.69). Catalysed by carlactone synthase / all-trans-10'-apo-beta-carotenal 13,14-cleaving dioxygenase: 109339284.
* Links Echinenone and 3'-Hydroxyechinenone. Echinenone + 2 Reduced ferredoxin + H+ + Oxygen <=> 3'-Hydroxyechinenone + 2 Oxidized ferredoxin + H2O (R07561, EC 1.14.15.24). Catalysed by beta-carotene 3-hydroxylase: 109346786, 109352248, 109354081.
* Links 3'-Hydroxyechinenone and Adonixanthin. 3'-Hydroxyechinenone + 2 Reduced ferredoxin + H+ + Oxygen <=> Adonixanthin + 2 Oxidized ferredoxin + H2O (R07569, EC 1.14.15.24). Catalysed by beta-carotene 3-hydroxylase: 109346786, 109352248, 109354081.
* Echinenone <=> 3-Hydroxyechinenone. Echinenone + 2 Reduced ferredoxin + H+ + Oxygen <=> 3-Hydroxyechinenone + 2 Oxidized ferredoxin + H2O (R07562, EC 1.14.15.24). Catalysed by beta-carotene 3-hydroxylase: 109346786, 109352248, 109354081.
* 3-Hydroxyechinenone <=> Adonixanthin. 3-Hydroxyechinenone + 2 Reduced ferredoxin + H+ + Oxygen <=> Adonixanthin + 2 Oxidized ferredoxin + H2O (R07570, EC 1.14.15.24). Catalysed by beta-carotene 3-hydroxylase: 109346786, 109352248, 109354081.
* Violaxanthin <=> Capsorubin (R07320, EC 5.3.99.8). Catalysed by capsanthin/capsorubin synthase: 109340387, 109343792.
* Antheraxanthin <=> Capsanthin (R07321, EC 5.3.99.8). Catalysed by capsanthin/capsorubin synthase: 109340387, 109343792.
* Dihydrokaempferol <=> Taxifolin. Dihydrokaempferol + [Reduced NADPH---hemoprotein reductase] + Oxygen <=> Taxifolin + [Oxidized NADPH---hemoprotein reductase] + H2O (R03124, EC 1.14.14.81, 1.14.14.82). Catalysed by flavonoid 3'-monooxygenase: 109344553, 109353774; flavonoid 3',5'-hydroxylase: 109335187.
* Dihydrokaempferol <=> Kaempferol. Dihydrokaempferol + 2-Oxoglutarate + Oxygen <=> Kaempferol + Succinate + CO2 + H2O (R03126, EC 1.14.20.6). Catalysed by flavonol synthase: 109326685, 109356468, 109357523, 109360027.
* Kaempferol <=> Quercetin. Kaempferol + [Reduced NADPH---hemoprotein reductase] + Oxygen <=> Quercetin + [Oxidized NADPH---hemoprotein reductase] + H2O (R06538, EC 1.14.14.81, 1.14.14.82). Catalysed by flavonoid 3'-monooxygenase: 109344553, 109353774; flavonoid 3',5'-hydroxylase: 109335187.
* Kaempferol 3-O-glucoside <=> Kaempferol 3-O-beta-D-glucosyl-(1->2)-beta-D-glucoside. Kaempferol 3-O-glucoside + UDP-glucose <=> Kaempferol 3-O-beta-D-glucosyl-(1->2)-beta-D-glucoside + UDP (R06804, EC 2.4.1.239). Catalysed by flavonol-3-O-glucoside/galactoside glucosyltransferase: 109325507, 109333732, 109333862, 109343333, 109343335.
* Kaempferol 3-O-glucoside <=> Kaempferol-3-O-rutinoside. Kaempferol 3-O-glucoside + UDP-L-rhamnose <=> Kaempferol-3-O-rutinoside + UDP (R12046, EC 2.4.1.159). Catalysed by flavonol-3-O-glucoside L-rhamnosyltransferase: 109336024.
